Ubiquinone and other terpenoid-quinone biosynthesis in Pseudocoprococcus catus
Subsystem of Coprococcus_catus_GD7_fna_assembly_RAST_fbamodel_SEED_model (hzauzqy/Exogenous-Nutrients), a genome-scale metabolic model of Pseudocoprococcus catus. It holds 13 reactions and 6 genes.
The model file names no subsystems; reactions are grouped by the subsystem or pathway that their identifiers have in BiGG, VMH, KEGG or MetaCyc, so a group may be only a fragment of its pathway.

reaction | equation | compartment | EC | gene rule | PMID
rxn00527_c0: L-Tyrosine:2-oxoglutarate aminotransferase | 2-Oxoglutarate + L-Tyrosine <-> L-Glutamate + p-hydroxyphenylpyruvate | cytosol_0 | 2.6.1.1, 2.6.1.5, 2.6.1.57 | COBRAProtein448 [Coprococcus_catus_GD7.fna_assembly.RAST.CDS.3247] or COBRAProtein448 [Coprococcus_catus_GD7.fna_assembly.RAST.CDS.3247] or COBRAProtein214 [Coprococcus_catus_GD7.fna_assembly.RAST.CDS.3248] or COBRAProtein449 [Coprococcus_catus_GD7.fna_assembly.RAST.CDS.77] or COBRAProtein450 [Coprococcus_catus_GD7.fna_assembly.RAST.CDS.791] or COBRAProtein447 [Coprococcus_catus_GD7.fna_assembly.RAST.CDS.1154] or COBRAProtein448 [Coprococcus_catus_GD7.fna_assembly.RAST.CDS.3247] | -
rxn04674_c0: rxn04674 | S-Adenosyl-L-methionine + Demethylphylloquinone -> H+ + S-Adenosyl-homocysteine + Vitamin K1 | cytosol_0 | 2.1.1.163 | COBRAProtein451 [Coprococcus_catus_GD7.fna_assembly.RAST.CDS.253] | -
rxn00966_c0: chorismate pyruvate-lyase (4-hydroxybenzoate-forming) | Chorismate -> Pyruvate + 4-Hydroxybenzoate | cytosol_0 | 4.1.3.40 | unknown gene | -
rxn03893_c0: all trans octaprenyl diphosphate 4 hydroxybenzoate 3 octaprenyltransferase | 4-Hydroxybenzoate + Farnesylfarnesylgeraniol -> PPi + H+ + 3-Octaprenyl-4-hydroxybenzoate | cytosol_0 | 2.5.1.-, 2.5.1.39 | unknown gene | -
rxn03393_c0: 3 octaprenyl 4 hydroxybenzoate carboxy lyase | H+ + 3-Octaprenyl-4-hydroxybenzoate -> CO2 + 2-Octaprenylphenol | cytosol_0 | 4.1.1.- | unknown gene | -
rxn01258_c0: Chorismate hydroxymutase | Chorismate -> Isochorismate | cytosol_0 | 5.4.4.2, 5.4.99.6 | unknown gene | -
rxn02832_c0: 1R 6R 6 hydroxy 2 succinylcyclohexa 2 4 diene 1 carboxylate hydrolyase 2 succinylbenzoate forming | SHCHC -> H2O + Succinylbenzoate | cytosol_0 | 4.2.1.113 | unknown gene | -
rxn02831_c0: O-Succinylbenzoate:CoA ligase (AMP-forming) | CoA + ATP + Succinylbenzoate -> PPi + H+ + AMP + Succinylbenzoyl-CoA | cytosol_0 | 6.2.1.26 | unknown gene | -
rxn03395_c0: S adenosyl L methionine 3 all trans octaprenylbenzene 1 2 diol 2 O methyltransferase | S-Adenosyl-L-methionine + 2-Octaprenyl-6-hydroxyphenol -> H+ + S-Adenosyl-homocysteine + 2-Octaprenyl-6-methoxyphenol | cytosol_0 | 2.1.1.222 | unknown gene | -
rxn03396_c0: rxn03396 | NADPH + O2 + 2-Octaprenyl-6-methoxyphenol -> H+ + H2O + NADP + 2-Octaprenyl-6-methoxy-1,4-benzoquinone | cytosol_0 | 1.14.13.- | unknown gene | -
rxn03397_c0 | S-Adenosyl-L-methionine + 2-Octaprenyl-6-methoxy-1,4-benzoquinone -> H+ + S-Adenosyl-homocysteine + 2-Octaprenyl-3-methyl-6-methoxy-1,4-benzoquinone | cytosol_0 | 2.1.1.201 | COBRAProtein451 [Coprococcus_catus_GD7.fna_assembly.RAST.CDS.253] | -
rxn04139_c0: 2 Octaprenyl 3 methyl 6 methoxy 1 4 benzoquinone NADPH2 oxygen oxidoreductase | H+ + NADPH + O2 + 2-Octaprenyl-3-methyl-6-methoxy-1,4-benzoquinone -> H2O + NADP + 2-Octaprenyl-3-methyl-5-hydroxy-6-methoxy-1,4-benzoquinone | cytosol_0 | 1.14.13.- | unknown gene | -
rxn11946_c0: 3-demethylubiquinone-9 3-o-methyltransferase | S-Adenosyl-L-methionine + 2-Octaprenyl-3-methyl-5-hydroxy-6-methoxy-1,4-benzoquinone -> H+ + S-Adenosyl-homocysteine + Ubiquinone-8 | cytosol_0 | 2.1.1.64 | unknown gene | -